Reactions with no subsystem in Acidaminococcus sp. Marseille-P4266 (metagenomic species pangenome msp_0649) (part 2 of 2)
Subsystem of Gut microbiome atlas model msp_0649, a genome-scale metabolic model of Acidaminococcus sp. Marseille-P4266 (metagenomic species pangenome msp_0649). It holds 429 reactions.

204. murein L,D-carboxypeptidase (murein4p4p) (periplasm), EC 3.4.17.13
   H2O + two linked disacharide tetrapeptide murein units (uncrosslinked, middle of chain) ⇌ D-Alanine + two linked disacharide tetrapeptide and tripeptide murein units (uncrosslinked, middle of chain)  (cytosol)

205. murein L,D-carboxypeptidase (murein4p3p) (periplasm), EC 3.4.17.13
   H2O + two linked disacharide tetrapeptide and tripeptide murein units (uncrosslinked, middle of chain) ⇌ D-Alanine + two linked disacharide tripeptide murein units (uncrosslinked, middle of chain)  (cytosol)

206. murein D,D-endopeptidase (murein5px4p) (periplasm)
   H2O + two disacharide linked murein units, pentapeptide crosslinked tetrapeptide (A2pm->D-ala) (middle of chain) ⇌ two linked disacharide pentapeptide and tetrapeptide murein units (uncrosslinked, middle of chain)  (cytosol)

207. 5'-ribonucleotide phosphohydrolase, EC 3.1.3.5
   H2O + 5'-Ribonucleotide → Phosphate + H+ + Ribonucleoside  (cytosol)

208. KAS1, EC 2.3.1.41
   10 NADPH + 14 H+ + 5 Malonyl-CoA + Isobutyryl-CoA → 4 H2O + 10 NADP + 6 CoA + 5 CO2 + fa1  (cytosol)

209. FACOAL140(ISO), EC 6.2.1.3
   ATP + CoA + H+ + fa1 → PPi + AMP + fa1coa  (cytosol)

210. isotetradecanoyl-glycerol-3-phosphate O-acyltransferase, EC 2.3.1.15
   Glycerol-3-phosphate + fa1coa → CoA + 1-isotetradecanoyl-sn-glycerol 3-phosphate  (cytosol)

211. isotetradecanoyl-1-acylglycerol-3-phosphate O-acyltransferase, EC 2.3.1.51
   fa1coa + 1-isotetradecanoyl-sn-glycerol 3-phosphate → CoA + 1,2-diisotetradecanoyl-sn-glycerol 3-phosphate  (cytosol)

212. fatty-acid--CoA ligase (Iso-C14:0), EC 6.2.1.3
   ATP + CoA + H+ + fa1 → PPi + AMP + Iso-C14:0 CoA  (cytosol)

213. KAS11, EC 2.3.1.41
   12 NADPH + 17 H+ + 6 Malonyl-CoA + Isovaleryl-CoA → 5 H2O + 12 NADP + 7 CoA + 6 CO2 + fa11  (cytosol)

214. FACOAL170(ISO), EC 6.2.1.3
   ATP + CoA + H+ + fa11 → PPi + AMP + fa11coa  (cytosol)

215. isoheptadecanoyl-glycerol-3-phosphate O-acyltransferase, EC 2.3.1.15
   Glycerol-3-phosphate + fa11coa → CoA + 1-isoheptadecanoyl-sn-glycerol 3-phosphate  (cytosol)

216. isoheptadecanoyl-1-acylglycerol-3-phosphate O-acyltransferase, EC 2.3.1.51
   fa11coa + 1-isoheptadecanoyl-sn-glycerol 3-phosphate → CoA + 1,2-diisoheptadecanoyl-sn-glycerol 3-phosphate  (cytosol)

217. fatty-acid--CoA ligase (Iso-C17:0), EC 6.2.1.3
   ATP + CoA + H+ + fa11 → PPi + AMP + Iso-C17:0 CoA  (cytosol)

218. KAS12, EC 2.3.1.41
   12 NADPH + 17 H+ + 6 Malonyl-CoA + 2-Methylbutyryl-CoA → 5 H2O + 12 NADP + 7 CoA + 6 CO2 + fa12  (cytosol)

219. FACOAL170(anteiso), EC 6.2.1.3
   ATP + CoA + H+ + fa12 → PPi + AMP + fa12coa  (cytosol)

220. anteisoheptadecanoyl-glycerol-3-phosphate O-acyltransferase, EC 2.3.1.15
   Glycerol-3-phosphate + fa12coa → CoA + 1-anteisoheptadecanoyl-sn-glycerol 3-phosphate  (cytosol)

221. anteisoheptadecanoyl-1-acylglycerol-3-phosphate O-acyltransferase, EC 2.3.1.51
   fa12coa + 1-anteisoheptadecanoyl-sn-glycerol 3-phosphate → CoA + 1,2-dianteisoheptadecanoyl-sn-glycerol 3-phosphate  (cytosol)

222. fatty-acid--CoA ligase (anteiso-C17:0), EC 6.2.1.3
   ATP + CoA + H+ + fa12 → PPi + AMP + Anteiso-C17:0 CoA  (cytosol)

223. KAS3, EC 2.3.1.41
   10 NADPH + 14 H+ + 5 Malonyl-CoA + Isovaleryl-CoA → 4 H2O + 10 NADP + 6 CoA + 5 CO2 + fa3  (cytosol)

224. FACOAL150(ISO), EC 6.2.1.3
   ATP + CoA + H+ + fa3 → PPi + AMP + fa3coa  (cytosol)

225. isopentadecanoyl-glycerol-3-phosphate O-acyltransferase, EC 2.3.1.15
   Glycerol-3-phosphate + fa3coa → CoA + 1-isopentadecanoyl-sn-glycerol 3-phosphate  (cytosol)

226. isopentadecanoyl-1-acylglycerol-3-phosphate O-acyltransferase, EC 2.3.1.51
   fa3coa + 1-isopentadecanoyl-sn-glycerol 3-phosphate → CoA + 1,2-diisopentadecanoyl-sn-glycerol 3-phosphate  (cytosol)

227. fatty-acid--CoA ligase (Iso-C15:0), EC 6.2.1.3
   ATP + CoA + H+ + fa3 → PPi + AMP + Iso-C15:0 CoA  (cytosol)

228. KAS4, EC 2.3.1.41
   10 NADPH + 14 H+ + 5 Malonyl-CoA + 2-Methylbutyryl-CoA → 4 H2O + 10 NADP + 6 CoA + 5 CO2 + fa4  (cytosol)

229. FACOAL150(anteiso), EC 6.2.1.3
   ATP + CoA + H+ + fa4 → PPi + AMP + fa4coa  (cytosol)

230. anteisopentadecanoyl-glycerol-3-phosphate O-acyltransferase, EC 2.3.1.15
   Glycerol-3-phosphate + fa4coa → CoA + 1-anteisopentadecanoyl-sn-glycerol 3-phosphate  (cytosol)

231. anteisopentadecanoyl-1-acylglycerol-3-phosphate O-acyltransferase, EC 2.3.1.51
   fa4coa + 1-anteisopentadecanoyl-sn-glycerol 3-phosphate → CoA + 1,2-dianteisopentadecanoyl-sn-glycerol 3-phosphate  (cytosol)

232. fatty-acid--CoA ligase (anteiso-C15:0), EC 6.2.1.3
   ATP + CoA + H+ + fa4 → PPi + AMP + Anteiso-C15:0 CoA  (cytosol)

233. KAS6, EC 2.3.1.41
   12 NADPH + 17 H+ + 6 Malonyl-CoA + Isobutyryl-CoA → 5 H2O + 12 NADP + 7 CoA + 6 CO2 + fa6  (cytosol)

234. FACOAL160(ISO), EC 6.2.1.3
   ATP + CoA + H+ + fa6 → PPi + AMP + fa6coa  (cytosol)

235. isohexadecanoyl-glycerol-3-phosphate O-acyltransferase, EC 2.3.1.15
   Glycerol-3-phosphate + fa6coa → CoA + 1-isohexadecanoyl-sn-glycerol 3-phosphate  (cytosol)

236. isohexadecanoyl-1-acylglycerol-3-phosphate O-acyltransferase, EC 2.3.1.51
   fa6coa + 1-isohexadecanoyl-sn-glycerol 3-phosphate → CoA + 1,2-diisohexadecanoyl-sn-glycerol 3-phosphate  (cytosol)

237. fatty-acid--CoA ligase (Iso-C16:0), EC 6.2.1.3
   ATP + CoA + H+ + fa6 → PPi + AMP + Iso-C16:0 CoA  (cytosol)

238. cysteine synthase (Thiosulfate), EC 4.2.99.8, 2.5.1.47, 2.5.1.49
   H2S2O3 + O-Acetyl-L-serine + trdrd → Acetate + Sulfite + L-Cysteine + trdox  (cytosol)

239. O-Succinyl-L-homoserine succinate-lyase (adding cysteine), EC 2.5.1.48, 4.2.99.9
   Succinate + Cystathionine ⇌ L-Cysteine + O-Succinyl-L-homoserine  (cytosol)

240. Chloride:hydrogen-peroxide oxidoreductase, EC 1.11.1.10
   H2O2 + 2 Cl- + 2 RH ⇌ 2 H2O + 2 RCl  (cytosol)

241. Acyl-CoA hydrolase, EC 3.1.2.18, 3.1.2.19, 3.1.2.20
   H2O + Acyl-CoA → CoA + Carboxylic acid + H+  (cytosol)

242. Aldehyde:NAD+ oxidoreductase, EC 1.2.1.3
   H2O + NAD + RCHO → NADH + Carboxylic acid + 2 H+  (cytosol)

243. 3-Acylpyruvate acylhydrolase, EC 3.7.1.5
   H2O + 3-Acylpyruvate → Pyruvate + Carboxylic acid + H+  (cytosol)

244. Secondary_alcohol:NAD+ oxidoreductase, EC 1.1.1.1
   NADH + H+ + Ketone → NAD + Secondary alcohol  (cytosol)

245. Orthophosphoric-monoester phosphohydrolase (alkaline optimum), EC 3.1.3.1, 3.1.3.2
   H2O + Phosphate monoester → Phosphate + Alcohol + H+  (cytosol)

246. thiol-containing-reductant:hydroperoxide oxidoreductase, EC 1.11.1.15
   H2O + Alcohol + R-S-S-R → 2 RSH + ROOH  (cytosol)

247. thiol-containing-reductant:hydroperoxide oxidoreductase, EC 1.11.1.15
   2 RSH + ROOH ⇌ H2O + ROH + R-S-S-R  (cytosol)

248. Carboxylic-ester hydrolase, EC 3.1.1.1
   H2O + Carboxylic ester → Carboxylic acid + Alcohol + H+  (cytosol)

249. Dethiobiotin:sulfur sulfurtransferase, EC 2.8.1.6
   2 S-Adenosyl-L-methionine + S + Dethiobiotin → 2 L-Methionine + BIOT + 2 5'-Deoxyadenosine  (cytosol)

250. Formate acetyltransferase-glycine, EC 1.97.1.4
   S-Adenosyl-L-methionine + Dihydroflavodoxin + [Formate C-acetyltransferase]-glycine ⇌ L-Methionine + 5'-Deoxyadenosine + Flavodoxin semiquinone + [Formate C-acetyltransferase]-glycin-2-yl radical  (cytosol)

251. L-Histidinal:NAD+ oxidoreductase, EC 1.1.1.23
   2 NADH + H+ + L-Histidine → H2O + 2 NAD + L-Histidinal  (cytosol)

252. Phosphatidylcholine 2-acylhydrolase, EC 3.1.1.4
   H2O + Lecithin → Carboxylic acid + H+ + 2-Lysolecithin  (cytosol)

253. Phosphatidylcholine 1-acylhydrolase, EC 3.1.1.32
   H2O + Lecithin → Carboxylic acid + H+ + 3-Lysolecithin  (cytosol)

254. (S)-2-Hydroxy-acid:oxygen 2-oxidoreductase, EC 1.1.3.15
   O2 + (S)-2-Hydroxyacid → H2O2 + 2-Oxo acid  (cytosol)

255. rxn05778, EC 1.4.1.1, 1.4.1.2, 1.4.1.3, 1.4.1.4, 1.4.1.5, 1.4.1.7, 1.4.1.8, 1.4.1.9, 1.4.1.10, 1.4.1.12, 1.4.1.15, 1.4.1.19, 1.4.1.20
   NADH + NH3 + 2-Oxo acid → H2O + NAD + alpha-Amino acid  (cytosol)

256. rxn05779, EC 1.4.1.1, 1.4.1.2, 1.4.1.3, 1.4.1.4, 1.4.1.5, 1.4.1.7, 1.4.1.8, 1.4.1.9, 1.4.1.10, 1.4.1.12, 1.4.1.15, 1.4.1.19, 1.4.1.20
   NADPH + NH3 + 2-Oxo acid → H2O + NADP + alpha-Amino acid  (cytosol)

257. 2,3-Dimethylmalate pyruvate-lyase, EC 4.1.3.32
   (2R,3S)-2,3-Dimethylmalate → Pyruvate + Propionate  (cytosol)

258. triacylglycerol acylhydrolase, EC 3.1.1.3, 3.1.1.34, 3.1.1.79
   H2O + Triglyceride → Carboxylic acid + H+ + 1,2-Diacyl-sn-glycerol  (cytosol)

259. 1,2-Diacyl-sn-glycerol acylhydrolase, EC 3.1.1.3
   H2O + 1,2-Diacyl-sn-glycerol → Carboxylic acid + H+ + 2-Glyceride  (cytosol)

260. Glycerol-ester acylhydrolase, EC 3.1.1.23
   H2O + 2-Glyceride → Carboxylic acid + H+ + Glycerol  (cytosol)

261. acyl-[acyl-carrier-protein]:NAD+ oxidoreductase, EC 1.3.1.9
   NADH + H+ + trans-2,3-Dehydroacyl-[acyl-carrier protein] → NAD + Acyl-[acyl-carrier protein]  (cytosol)

262. NADH:ubiquinone oxidoreductase, EC 1.6.5.3
   NADH + H+ + Q → NAD + QH2  (cytosol)

263. 1-Haloalkane halidohydrolase, EC 3.8.1.5
   H2O + 1-Haloalkane ⇌ H+ + 1-Alcohol + Halide  (cytosol)

264. Protein-tyrosine-phosphate phosphohydrolase, EC 3.1.3.48
   H2O + Protein tyrosine phosphate → Phosphate + H+ + Protein tyrosine  (cytosol)

265. rxn06285, EC 2.1.1.72
   S-Adenosyl-L-methionine + DNA adenine → S-Adenosyl-homocysteine + H+ + DNA 6-methylaminopurine  (cytosol)

266. tRNA-uridine uracilmutase, EC 5.4.99.12
   tRNA uridine → tRNA pseudouridine  (cytosol)

267. Plasmenylcholine 2-acylhydrolase, EC 3.1.1.4
   H2O + Plasmenylcholine → H+ + 1-Alkenylglycerophosphocholine + Alkanate  (cytosol)

268. alpha-L-fucoside fucohydrolase, EC 3.2.1.51
   H2O + alpha-L-Fucoside → Alcohol + L-Fucose  (cytosol)

269. (3R)-3-Hydroxyacyl-CoA hydro-lyase, EC 4.2.1.17
   (R)-3-Hydroxyacyl-CoA ⇌ H2O + cis-2,3-Dehydroacyl-CoA  (cytosol)

270. S-Adenosyl-L-methionine:unsaturated-phospholipid methyltransferase, EC 2.1.1.79
   S-Adenosyl-L-methionine + Phospholipid olefinic fatty acid → S-Adenosyl-homocysteine + H+ + Phospholipid cyclopropane fatty acid  (cytosol)

271. ADP-D-ribosyl-[dinitrogen reductase] ADPribosylhydrolase, EC 3.2.2.24
   H2O + ADP-D-ribosyl-[dinitrogen reductase] ⇌ ADP-D-ribose + [Dinitrogen reductase]  (cytosol)

272. 5,10-Methylenetetrahydrofolate:tRNA-UpsiC, EC 2.1.1.74
   5-10-Methylenetetrahydrofolate + FADH2 + tRNA UpsiC → FAD + Tetrahydrofolate + tRNA TpsiC  (cytosol)

273. tRNA-guanine:queuine tRNA-ribosyltransferase, EC 2.4.2.29
   Base Q + tRNA guanine → H+ + Guanine + tRNA queuine  (cytosol)

274. Monoamide of a dicarboxylic acid amidohydrolase, EC 3.5.1.3
   H2O + Monoamide of a dicarboxylic acid → NH3 + Dicarboxylate  (cytosol)

275. S-(2-Hydroxyacyl)glutathione hydrolase, EC 3.1.2.6
   H2O + S-(2-Hydroxyacyl)glutathione → GSH + 2-Hydroxy carboxylate  (cytosol)

276. arsenate reductase, EC 1.20.4.1
   2 GSH + 2 H+ + Arsenate ⇌ H2O + Oxidized glutathione + Arsenite  (cytosol)

277. (5-Glutamyl)-peptide:amino-acid 5-glutamyltransferase, EC 2.3.2.2
   H+ + Amino acid + (5-L-Glutamyl)-peptide ⇌ Peptide + 5-L-Glutamyl amino acid  (cytosol)

278. (5-Glutamyl)-peptide:amino-acid 5-glutamyltransferase, EC 2.3.2.2
   H+ + Se-Methylselenocysteine + (5-L-Glutamyl)-peptide ⇌ 5-L-Glutamyl-Se-methylselenocysteine + Peptide  (cytosol)

279. Aminoacyl-tRNA aminoacylhydrolase, EC 3.1.1.29
   H2O + N-Substituted aminoacyl-tRNA → H+ + tRNA + N-Substituted amino acid  (cytosol)

280. 2'-Deoxyribonucleoside triphosphate:oxydized-thioredoxin, EC 1.17.4.2
   Ribonucleoside triphosphate + trdrd → H2O + 2'-Deoxyribonucleoside triphosphate + trdox  (cytosol)

281. Digalactosyl-diacylglycerol galactohydrolase, EC 3.2.1.22
   H2O + DGDG → Galactose + MGDG  (cytosol)

282. UDP-N-acetyl-D-glucosamine:N-acetyl-D-glucosaminyl diphosphodolichol, EC 2.4.1.141
   UDP-N-acetylglucosamine + N-Acetyl-D-glucosaminyldiphosphodolichol ⇌ UDP + Chitobiosyldiphosphodolichol  (cytosol)

283. D-Galactosyl-N-acetyl-D-galactosaminyl-(N-acetylneuraminyl)-D-, EC 3.2.1.23
   H2O + GM1 → Galactose + GM2  (cytosol)

284. rxn06889, EC 1.1.1.1
   cis-3-Chloro-2-propene-1-ol → 2 H+ + cis-3-Chloroallyl aldehyde  (cytosol)

285. Formyl-L-methionyl peptide amidohydrolase, EC 3.5.1.88
   H2O + Formyl-L-methionyl peptide ⇌ Formate + H+ + Methionyl peptide  (cytosol)

286. rubredoxin:superoxide oxidoreductase, EC 1.15.1.2
   2 H+ + O2- + Reduced rubredoxin ⇌ H2O2 + Oxidized rubredoxin  (cytosol)

287. N-carbamoyl-L-amino acid amidohydrolase, EC 3.5.1.87
   H2O + H+ + N-Carbamoyl-L-amino acid ⇌ CO2 + NH3 + L-Amino acid  (cytosol)

288. rxn07056, EC 3.5.1.1, 3.5.1.2, 3.5.1.3, 3.5.1.4, 3.5.1.5, 3.5.1.6, 3.5.1.12, 3.5.1.19, 3.5.1.20, 3.5.1.29, 3.5.1.30, 3.5.1.35, 3.5.1.38, 3.5.1.42, 3.5.1.43, 3.5.1.44
   H2O + Amide → NH3 + Carboxylic acid  (cytosol)

289. rxn07059, EC 3.5.3.5, 3.5.3.6, 3.5.3.9, 3.5.3.12, 3.5.3.13
   NH3 + Amide → H2O + H+ + Amidines  (cytosol)

290. NADH:quinone oxidoreductase, EC 1.6.5.2
   NADH + H+ + Chinone → NAD + Quinol  (cytosol)

291. rxn07846, EC 4.6.1.-
   2 GTP ⇌ 2 PPi + cdiGMP  (cytosol)

292. cyclic bis(3->5')diguanylate 3-guanylylhydrolase, EC 3.1.4.52
   H2O + cdiGMP ⇌ 5'-Phosphoguanylyl(3'->5')guanosine  (cytosol)

293. 3-oxoacyl-[acyl-carrier-protein] reductase (n-C4:0), EC 1.1.1.100
   NADPH + H+ + Acetoacetyl-ACP → NADP + (R)-3-Hydroxyacyl-[acyl-carrier protein]  (cytosol)

294. 3-oxoacyl-[acyl-carrier-protein] synthase (n-C12:1), EC 2.3.1.41
   H+ + Malonyl-acyl-carrierprotein- + cis-dec-3-enoyl-[acyl-carrier protein] → CO2 + ACP + 3-oxo-cis-dodec-5-enoyl-[acyl-carrier protein]  (cytosol)

295. 3-oxoacyl-[acyl-carrier-protein] reductase (n-C12:1), EC 1.1.1.100
   NADPH + H+ + 3-oxo-cis-dodec-5-enoyl-[acyl-carrier protein] → NADP + (R)-3-hydroxy-cis-dodec-5-enoyl-[acyl-carrier protein]  (cytosol)

296. 3-oxoacyl-[acyl-carrier-protein] synthase (n-C18:0), EC 2.3.1.41
   H+ + Malonyl-acyl-carrierprotein- + Palmitoyl-ACP → CO2 + ACP + 3-Oxooctadecanoyl-[acyl-carrier protein]  (cytosol)

297. 3-oxoacyl-[acyl-carrier-protein] reductase (n-C18:0), EC 1.1.1.100
   NADPH + H+ + 3-Oxooctadecanoyl-[acyl-carrier protein] → NADP + R-3-Hydroxyoctadecanoyl-acyl-carrierprotein-  (cytosol)

298. allantoate amidohydrolase, EC 3.5.3.9
   2 H2O + 2 H+ + Allantoate → CO2 + 2 NH3 + Ureidoglycolate  (cytosol)

299. 4-amino-2-methyl-5-phosphomethylpyrimidine synthetase
   H2O + NAD + AIR → NADH + 2 Formate + 4 H+ + 4-Amino-5-phosphomethyl-2-methylpyrimidine  (cytosol)

300. Biotin synthase, EC 2.8.1.6
   S-Adenosyl-L-methionine + S + Dethiobiotin → L-Methionine + H+ + BIOT + 5'-Deoxyadenosine  (cytosol)

301. cyclopropane fatty acid synthase (Phosphatidylglycerol, n-C16:0), EC 2.1.1.79
   2 S-Adenosyl-L-methionine + Phosphatidylglycerol dihexadec-9-enoyl → 2 S-Adenosyl-homocysteine + 2 H+ + cyclopropane phosphatidylglycerol dihexadec-9,10-cyclo-anoyl  (cytosol)

302. cyclopropane fatty acid synthase (Phosphatidylglycerol, n-C18:0), EC 2.1.1.79
   2 S-Adenosyl-L-methionine + Phosphatidylglycerol dioctadec-11-enoyl → 2 S-Adenosyl-homocysteine + 2 H+ + cyclopropane phosphatidylglycerol dioctadec-11,12-cyclo-anoyl  (cytosol)

303. diacylglycerol kinase (n-C12:0), EC 2.7.1.107
   ATP + 1,2-Diacyl-sn-glycerol didodecanoyl → ADP + 1,2-didodecanoyl-sn-glycerol 3-phosphate  (cytosol)

304. Phospholipase A1 (phosphatidate, n-C12:0) (periplasm), EC 3.1.1.32
   H2O + 1,2-didodecanoyl-sn-glycerol 3-phosphate → H+ + ddca + 2-dodecanoyl-sn-glycerol 3-phosphate  (cytosol)

305. Phospholipase A2 (phosphatidate, n-C12:0) (periplasm), EC 3.1.1.4
   H2O + 1,2-didodecanoyl-sn-glycerol 3-phosphate → H+ + ddca + 1-dodecanoyl-sn-glycerol 3-phosphate  (cytosol)

306. 1-tetradecanoyl-sn-glycerol 3-phosphate O-acyltransferase (n-C12:0), EC 2.3.1.51
   Dodecanoyl-ACP + 1-dodecanoyl-sn-glycerol 3-phosphate → ACP + 1,2-didodecanoyl-sn-glycerol 3-phosphate  (cytosol)

307. diacylglycerol kinase (n-C14:0), EC 2.7.1.107
   ATP + 1,2-Diacyl-sn-glycerol ditetradecanoyl → ADP + 1,2-ditetradecanoyl-sn-glycerol 3-phosphate  (cytosol)

308. Phospholipase A1 (phosphatidate, n-C14:0) (periplasm), EC 3.1.1.32
   H2O + 1,2-ditetradecanoyl-sn-glycerol 3-phosphate → H+ + Myristic acid + 2-tetradecanoyl-sn-glycerol 3-phosphate  (cytosol)

309. Phospholipase A2 (phosphatidate, n-C14:0) (periplasm), EC 3.1.1.4
   H2O + 1,2-ditetradecanoyl-sn-glycerol 3-phosphate → H+ + Myristic acid + 1-tetradecanoyl-sn-glycerol 3-phosphate  (cytosol)

310. 1-tetradecanoyl-sn-glycerol 3-phosphate O-acyltransferase (n-C14:0), EC 2.3.1.51
   Myristoyl-ACP + 1-tetradecanoyl-sn-glycerol 3-phosphate → ACP + 1,2-ditetradecanoyl-sn-glycerol 3-phosphate  (cytosol)

311. myristoyl-1-acylglycerol-3-phosphate O-acyltransferase, EC 2.3.1.51
   Myristoyl-CoA + 1-tetradecanoyl-sn-glycerol 3-phosphate → CoA + 1,2-ditetradecanoyl-sn-glycerol 3-phosphate  (cytosol)

312. diacylglycerol kinase (n-C14:1), EC 2.7.1.107
   ATP + 1,2-Diacyl-sn-glycerol ditetradec-7-enoyl → ADP + 1,2-ditetradec-7-enoyl-sn-glycerol 3-phosphate  (cytosol)

313. diacylglycerol kinase (n-C16:0), EC 2.7.1.107
   ATP + 1,2-Diacyl-sn-glycerol dihexadecanoyl → ADP + 1,2-dihexadecanoyl-sn-glycerol 3-phosphate  (cytosol)

314. Phospholipase A1 (phosphatidate, n-C16:0) (periplasm), EC 3.1.1.32
   H2O + 1,2-dihexadecanoyl-sn-glycerol 3-phosphate → H+ + Palmitate + 2-hexadecanoyl-sn-glycerol 3-phosphate  (cytosol)

315. Phospholipase A2 (phosphatidate, n-C16:0) (periplasm), EC 3.1.1.4
   H2O + 1,2-dihexadecanoyl-sn-glycerol 3-phosphate → H+ + Palmitate + 1-hexadecanoyl-sn-glycerol 3-phosphate  (cytosol)

316. 1-hexadecanoyl-sn-glycerol 3-phosphate O-acyltransferase (n-C16:0), EC 2.3.1.51
   Palmitoyl-ACP + 1-hexadecanoyl-sn-glycerol 3-phosphate → ACP + 1,2-dihexadecanoyl-sn-glycerol 3-phosphate  (cytosol)

317. palmitoyl-1-acylglycerol-3-phosphate O-acyltransferase, EC 2.3.1.51
   Palmitoyl-CoA + 1-hexadecanoyl-sn-glycerol 3-phosphate → CoA + 1,2-dihexadecanoyl-sn-glycerol 3-phosphate  (cytosol)

318. diacylglycerol kinase (n-C16:1), EC 2.7.1.107
   ATP + 1,2-Diacyl-sn-glycerol dihexadec-9-enoyl → ADP + 1,2-dihexadec-9-enoyl-sn-glycerol 3-phosphate  (cytosol)

319. Phospholipase A1 (phosphatidate, n-C16:1) (periplasm), EC 3.1.1.32
   H2O + 1,2-dihexadec-9-enoyl-sn-glycerol 3-phosphate → H+ + hexadecenoate + 2-hexadec-9-enoyl-sn-glycerol 3-phosphate  (cytosol)

320. Phospholipase A2 (phosphatidate, n-C16:1) (periplasm), EC 3.1.1.4
   H2O + 1,2-dihexadec-9-enoyl-sn-glycerol 3-phosphate → H+ + hexadecenoate + 1-hexadec-9-enoyl-sn-glycerol 3-phosphate  (cytosol)

321. 1-hexadec-7-enoyl-sn-glycerol 3-phosphate O-acyltransferase (n-C16:1), EC 2.3.1.51
   Hexadecenoyl-ACP + 1-hexadec-9-enoyl-sn-glycerol 3-phosphate → ACP + 1,2-dihexadec-9-enoyl-sn-glycerol 3-phosphate  (cytosol)

322. diacylglycerol kinase (n-C18:0), EC 2.7.1.107
   ATP + 1,2-Diacyl-sn-glycerol dioctadecanoyl → ADP + 1,2-dioctadecanoyl-sn-glycerol 3-phosphate  (cytosol)

323. diacylglycerol kinase (n-C18:1), EC 2.7.1.107
   ATP + 1,2-Diacyl-sn-glycerol dioctadec-11-enoyl → ADP + 1,2-dioctadec-11-enoyl-sn-glycerol 3-phosphate  (cytosol)

324. enoyl-[acyl-carrier-protein] reductase (NADH) (n-C12:1), EC 1.3.1.9
   NADH + H+ + trans-3-cis-5-dodecenoyl-[acyl-carrier protein] → NAD + cis-dodec-5-enoyl-[acyl-carrier protein]  (cytosol)

325. 3-oxoacyl-[acyl-carrier-protein] synthase (n-C14:1), EC 2.3.1.41
   H+ + Malonyl-acyl-carrierprotein- + cis-dodec-5-enoyl-[acyl-carrier protein] → CO2 + ACP + 3-oxo-cis-myristol-7-eoyl-[acyl-carrier protein]  (cytosol)

326. 3-oxoacyl-[acyl-carrier-protein] reductase (n-C14:1), EC 1.1.1.100
   NADPH + H+ + 3-oxo-cis-myristol-7-eoyl-[acyl-carrier protein] → NADP + (R)-3-hydroxy-cis-myristol-7-eoyl-[acyl-carrier protein]  (cytosol)

327. enoyl-[acyl-carrier-protein] reductase (NADH) (n-C14:1), EC 1.3.1.9
   NADH + H+ + trans-3-cis-7-myristoleoyl-[acyl-carrier protein] → NAD + Tetradecenoyl-ACP  (cytosol)

328. 3-oxoacyl-[acyl-carrier-protein] synthase (n-C16:1), EC 2.3.1.41
   H+ + Malonyl-acyl-carrierprotein- + Tetradecenoyl-ACP → CO2 + ACP + 3-oxo-cis-palm-9-eoyl-[acyl-carrier protein]  (cytosol)

329. 3-oxoacyl-[acyl-carrier-protein] reductase (n-C16:1), EC 1.1.1.100
   NADPH + H+ + 3-oxo-cis-palm-9-eoyl-[acyl-carrier protein] → NADP + (R)-3-hydroxy-cis-palm-9-eoyl-[acyl-carrier protein]  (cytosol)

330. enoyl-[acyl-carrier-protein] reductase (NADH) (n-C16:1), EC 1.3.1.9
   NADH + H+ + trans-3-cis-9-palmitoleoyl-[acyl-carrier protein] → NAD + Hexadecenoyl-ACP  (cytosol)

331. 3-oxoacyl-[acyl-carrier-protein] synthase (n-C18:1), EC 2.3.1.41
   H+ + Malonyl-acyl-carrierprotein- + Hexadecenoyl-ACP → CO2 + ACP + 3-oxo-cis-vacc-11-enoyl-[acyl-carrier protein]  (cytosol)

332. 3-oxoacyl-[acyl-carrier-protein] reductase (n-C18:1), EC 1.1.1.100
   NADPH + H+ + 3-oxo-cis-vacc-11-enoyl-[acyl-carrier protein] → NADP + (R)-3-hydroxy-cis-vacc-11-enoyl-[acyl-carrier protein]  (cytosol)

333. glycerol-3-phosphate acyltransferase (C16:1), EC 2.3.1.15
   Glycerol-3-phosphate + Hexadecenoyl-ACP → ACP + 1-hexadec-9-enoyl-sn-glycerol 3-phosphate  (cytosol)

334. enoyl-[acyl-carrier-protein] reductase (NADH) (n-C18:0), EC 1.3.1.9
   NADH + H+ + trans-octadec-2-enoyl-[acyl-carrier protein] → NAD + Octadecanoyl-ACP  (cytosol)

335. glycerol-3-phosphate acyltransferase (C18:0), EC 2.3.1.15
   Glycerol-3-phosphate + Octadecanoyl-ACP → ACP + 1-octadecanoyl-sn-glycerol 3-phosphate  (cytosol)

336. enoyl-[acyl-carrier-protein] reductase (NADH) (n-C18:1), EC 1.3.1.9
   NADH + H+ + trans-3-cis-11-vacceoyl-[acyl-carrier protein] → NAD + Octadecenoyl-ACP  (cytosol)

337. 3-hydroxyacyl-CoA dehydratase (3-hydroxyoctadecanoyl-CoA), EC 4.2.1.17
   H2O + (2E)-Octadecenoyl-CoA → (S)-3-Hydroxyoctadecanoyl-CoA  (cytosol)

338. fatty-acid-CoA ligase (decanoate transport via vectoral Co-A coupling), EC 6.2.1.3
   ATP + CoA + H+ + Decanoate → PPi + AMP + Decanoyl-CoA  (cytosol)

339. fatty-acid-CoA ligase (hexanoate transport via vectoral Co-A coupling), EC 6.2.1.3
   ATP + CoA + H+ + Hexanoate → PPi + AMP + Hexanoyl-CoA  (cytosol)

340. fatty-acid-CoA ligase (octanoate transport via vectoral Co-A coupling), EC 6.2.1.3
   ATP + CoA + H+ + octanoate → PPi + AMP + Octanoyl-CoA  (cytosol)

341. glycerol-3-phosphate acyltransferase (C12:0), EC 2.3.1.15
   Glycerol-3-phosphate + Dodecanoyl-ACP → ACP + 1-dodecanoyl-sn-glycerol 3-phosphate  (cytosol)

342. glycerol-3-phosphate acyltransferase (C14:0), EC 2.3.1.15
   Glycerol-3-phosphate + Myristoyl-ACP → ACP + 1-tetradecanoyl-sn-glycerol 3-phosphate  (cytosol)

343. glycerol-3-phosphate acyltransferase (C16:0), EC 2.3.1.15
   Glycerol-3-phosphate + Palmitoyl-ACP → ACP + 1-hexadecanoyl-sn-glycerol 3-phosphate  (cytosol)

344. glycogen synthase (ADPGlc), EC 2.4.1.21
   ADPglucose + glycogen(n-1) ⇌ ADP + Glycogen  (cytosol)

345. Lysyl-tRNA synthetase, EC 6.1.1.6
   ATP + L-Lysine + H+ + tRNA(Lys) → PPi + AMP + L-Lysine-tRNA (Lys)  (cytosol)

346. murein L,D-carboxypeptidase (murein5px4p) (periplasm), EC 3.4.17.13
   H2O + two disacharide linked murein units, pentapeptide crosslinked tetrapeptide (A2pm->D-ala) (middle of chain) ⇌ Ala-Ala + two disacharide linked murein units, tripeptide crosslinked tetrapeptide (A2pm->D-ala) (middle of chain)  (cytosol)

347. murein L,D-carboxypeptidase (murein5p5p) (periplasm), EC 3.4.17.13
   H2O + two linked disacharide pentapeptide murein units (uncrosslinked, middle of chain) ⇌ Ala-Ala + two linked disacharide pentapeptide and tripeptide murein units (uncrosslinked, middle of chain)  (cytosol)

348. murein L,D-carboxypeptidase (murein5px3p) (periplasm), EC 3.4.17.13
   H2O + two disacharide linked murein units, pentapeptide corsslinked tripeptide (A2pm->A2pm) (middle of chain) ⇌ Ala-Ala + two disacharide linked murein units, tripeptide crosslinked tripeptide (A2pm->A2pm) (middle of chain)  (cytosol)

349. 5'-nucleotidase (dIMP), EC 3.1.3.5
   H2O + dIMP → Phosphate + H+ + Deoxyinosine  (cytosol)

350. phosphoadenylyl-sulfate reductase (glutaredoxin), EC 1.8.4.8
   3-phosphoadenylylsulfate + glutaredoxin (reduced) → Adenosine 3-5-bisphosphate + Sulfite + glutaredoxin (oxidized)  (cytosol)

351. Adenosine 3',5'-bisphosphate 3'(2')-phosphohydrolase, EC 3.1.3.7
   H2O + Adenosine 3-5-bisphosphate → Phosphate + AMP + H+  (cytosol)

352. Phospholipase A1 (phosphatidylglycerol, n-C12:0) (periplasm), EC 3.1.1.32
   H2O + Phosphatidylglycerol didodecanoyl → H+ + ddca + 2-Acyl-sn-glycero-3-phosphoglycerol dodecanoyl  (cytosol)

353. Phospholipase A1 (phosphatidylglycerol, n-C14:0) (periplasm), EC 3.1.1.32
   H2O + Phosphatidylglycerol ditetradecanoyl → H+ + Myristic acid + 2-Acyl-sn-glycero-3-phosphoglycerol tetradecanoyl  (cytosol)

354. Phospholipase A1 (phosphatidylglycerol, n-C14:1) (periplasm), EC 3.1.1.32
   H2O + Phosphatidylglycerol ditetradec-7-enoyl → H+ + tetradecenoate + 2-Acyl-sn-glycero-3-phosphoglycerol tetradec-7-enoyl  (cytosol)

355. Phospholipase A1 (phosphatidylglycerol, n-C16:0) (periplasm), EC 3.1.1.32
   H2O + Phosphatidylglycerol dihexadecanoyl → H+ + Palmitate + 2-Acyl-sn-glycero-3-phosphoglycerol hexadecanoyl  (cytosol)

356. Phospholipase A1 (phosphatidylglycerol, n-C16:1) (periplasm), EC 3.1.1.32
   H2O + Phosphatidylglycerol dihexadec-9-enoyl → H+ + hexadecenoate + 2-Acyl-sn-glycero-3-phosphoglycerol hexadec-9-enoyl  (cytosol)

357. Phospholipase A1 (phosphatidylglycerol, n-C18:0) (periplasm), EC 3.1.1.32
   H2O + Phosphatidylglycerol dioctadecanoyl → H+ + ocdca + 2-Acyl-sn-glycero-3-phosphoglycerol octadecanoyl  (cytosol)

358. Phospholipase A1 (phosphatidylglycerol, n-C18:1) (periplasm), EC 3.1.1.32
   H2O + Phosphatidylglycerol dioctadec-11-enoyl → H+ + octadecenoate + 2-Acyl-sn-glycero-3-phosphoglycerol octadec-11-enoyl  (cytosol)

359. Phospholipase A2 (phosphatidylglycerol, n-C12:0) (periplasm), EC 3.1.1.4
   H2O + Phosphatidylglycerol didodecanoyl → H+ + ddca + 1-Acyl-sn-glycero-3-phosphoglycerol dodecanoyl  (cytosol)

360. Phospholipase A2 (phosphatidylglycerol, n-C14:0) (periplasm), EC 3.1.1.4
   H2O + Phosphatidylglycerol ditetradecanoyl → H+ + Myristic acid + 1-Acyl-sn-glycero-3-phosphoglycerol tetradecanoyl  (cytosol)

361. Phospholipase A2 (phosphatidylglycerol, n-C14:1) (periplasm), EC 3.1.1.4
   H2O + Phosphatidylglycerol ditetradec-7-enoyl → H+ + tetradecenoate + 1-Acyl-sn-glycero-3-phosphoglycerol tetradec-7-enoyl  (cytosol)

362. Phospholipase A2 (phosphatidylglycerol, n-C16:0) (periplasm), EC 3.1.1.4
   H2O + Phosphatidylglycerol dihexadecanoyl → H+ + Palmitate + 1-Acyl-sn-glycero-3-phosphoglycerol hexadecanoyl  (cytosol)

363. Phospholipase A2 (phosphatidylglycerol, n-C16:1) (periplasm), EC 3.1.1.4
   H2O + Phosphatidylglycerol dihexadec-9-enoyl → H+ + hexadecenoate + 1-Acyl-sn-glycero-3-phosphoglycerol hexadec-9-enoyl  (cytosol)

364. Phospholipase A2 (phosphatidylglycerol, n-C18:0) (periplasm), EC 3.1.1.4
   H2O + Phosphatidylglycerol dioctadecanoyl → H+ + ocdca + 1-Acyl-sn-glycero-3-phosphoglycerol octadecanoyl  (cytosol)

365. Phospholipase A2 (phosphatidylglycerol, n-C18:1) (periplasm), EC 3.1.1.4
   H2O + Phosphatidylglycerol dioctadec-11-enoyl → H+ + octadecenoate + 1-Acyl-sn-glycero-3-phosphoglycerol octadec-11-enoyl  (cytosol)

366. polyphosphate kinase, EC 2.7.4.1
   ATP + Phosphate + H+ ⇌ ADP + PPi  (cytosol)

367. Sulfate adenyltransferase, EC 2.7.7.4
   H2O + ATP + GTP + Sulfate → Phosphate + PPi + GDP + APS  (cytosol)

368. APSPTi, EC 1.8.4.10
   APS + trdrd → AMP + Sulfite + trdox  (cytosol)

369. methyisocitrate lyase, mitochondrial, EC 4.1.3.30
   2-Methylcitrate → Pyruvate + Succinate  (cytosol)

370. glutamate-5-semialdehyde dehydrogenase, EC 1.2.1.41
   NADH + L-Glutamyl 5-phosphate ⇌ NAD + Phosphate + L-Glutamate5-semialdehyde  (cytosol)

371. fatty-acid--CoA ligase (n-C26:0), peroxisomal, EC 6.2.1.3
   ATP + CoA + H+ + hexacosanoate → PPi + AMP + Hexacosanoyl-CoA  (cytosol)

372. fatty-acid--CoA ligase (n-C24:0), peroxisomal, EC 6.2.1.3
   ATP + CoA + H+ + tetracosanoate → PPi + AMP + Lignoceroyl-CoA  (cytosol)

373. fatty-acid--CoA ligase (octadecynoate), EC 6.2.1.3
   ATP + CoA + H+ + octadecynoate → PPi + AMP + Octadecynoyl-CoA  (cytosol)

374. 3-hydroxyacyl-CoA dehydratase (3-hydroxyhexacosyl-CoA), peroxisomal, EC 4.2.1.17
   H2O + trans-Hexacos-2-enoyl-CoA ⇌ (S)-3-Hydroxyhexacosyl-CoA  (cytosol)

375. biotin synthase, EC 2.8.1.6
   S + Dethiobiotin → 2 H+ + BIOT  (cytosol)

376. dihydroxy-acid dehydratase (2,3-dihydroxy-3-methylpentanoate), EC 4.2.1.9
   2,3-Dihydroxy-3-methylvalerate → H2O + (R)-2-Oxo-3-methylpentanoate  (cytosol)

377. xylan 1,4-beta-xylosidase, EC 3.2.1.37
   H2O + 1,4-beta-D-Xylan ⇌ Xylose  (cytosol)

378. b-ketoacyl synthetase (Anteiso-C17:1), EC 2.3.1.41
   11 NADPH + 16 H+ + 6 Malonyl-CoA + 2-Methylbutyryl-CoA ⇌ 5 H2O + 11 NADP + 7 CoA + 6 CO2 + Fatty acid (Anteiso-C17:1)  (cytosol)

379. fatty-acid--CoA ligase (anteiso-C17:1), EC 6.2.1.3
   ATP + CoA + Fatty acid (Anteiso-C17:1) → PPi + AMP + Anteiso-C17:1 CoA  (cytosol)

380. b-ketoacyl synthetase (Iso-C16:1), EC 2.3.1.41
   11 NADPH + 16 H+ + 6 Malonyl-CoA + Isobutyryl-CoA ⇌ 5 H2O + 11 NADP + 7 CoA + 6 CO2 + Fatty acid (Iso-C16:1)  (cytosol)

381. fatty-acid--CoA ligase (Iso-C16:1), EC 6.2.1.3
   ATP + CoA + Fatty acid (Iso-C16:1) → PPi + AMP + Iso-C16:1 CoA  (cytosol)

382. b-ketoacyl synthetase (Iso-C17:1), EC 2.3.1.41
   11 NADPH + 16 H+ + 6 Malonyl-CoA + Isovaleryl-CoA ⇌ 5 H2O + 11 NADP + 7 CoA + 6 CO2 + Fatty acid (Iso-C17:1)  (cytosol)

383. fatty-acid--CoA ligase (Iso-C17:1), EC 6.2.1.3
   ATP + CoA + Fatty acid (Iso-C17:1) → PPi + AMP + Iso-C17:1 CoA  (cytosol)

384. dCMP deaminase (CMP), EC 3.5.4.12
   H2O + CMP + H+ → NH3 + UMP  (cytosol)

385. NAD kinase (GTP), EC 2.7.1.23
   NAD + GTP → NADP + GDP  (cytosol)

386. NAD kinase (dGTP), EC 2.7.1.23
   NAD + dGTP → NADP + dGDP  (cytosol)

387. NAD kinase (dTTP), EC 2.7.1.23
   NAD + TTP → NADP + dTDP  (cytosol)

388. 2,3-diketo-5-methylthio-1-phosphopentane degradation reaction
   3 H2O + 2,3-diketo5-methylthio-1-phosphopentane → Phosphate + Formate + 7 H+ + 4-methylthio 2-oxobutyrate  (cytosol)

389. Phosphatidylserine syntase (Ecoli), EC 2.7.8.8
   L-Serine + CDP-diacylglycerol → CMP + phosphatidylserine (Ecoli)  (cytosol)

390. Phosphatidylserine decarboxylase (Ecoli), EC 4.1.1.65
   H+ + phosphatidylserine (Ecoli) → CO2 + Phosphatidylethanolamine (Ecoli)  (cytosol)

391. palmitoyl-glycerol-3-phosphate O-acyltransferase, EC 2.3.1.15
   Glycerol-3-phosphate + Palmitoyl-CoA → CoA + 1-hexadecanoyl-sn-glycerol 3-phosphate  (cytosol)

392. myristoyl-glycerol-3-phosphate O-acyltransferase, EC 2.3.1.15
   Glycerol-3-phosphate + Myristoyl-CoA → CoA + 1-tetradecanoyl-sn-glycerol 3-phosphate  (cytosol)

393. isoheptadecanoyl-phosphatidylserine decarboxylase, EC 4.1.1.65
   CO2 + Diisoheptadecanoylphosphatidylethanolamine → 2 H+ + Diisoheptadecanoylphosphatidylserine  (cytosol)

394. anteisoheptadecanoyl-phosphatidylserine decarboxylase, EC 4.1.1.65
   CO2 + Dianteisoheptadecanoylphosphatidylethanolamine → 2 H+ + Dianteisoheptadecanoylphosphatidylserine  (cytosol)

395. isotetradecanoyl-phosphatidylserine decarboxylase, EC 4.1.1.65
   CO2 + Diisotetradecanoylphosphatidylethanolamine → 2 H+ + Diisotetradecanoylphosphatidylserine  (cytosol)

396. isopentadecanoyl-phosphatidylserine decarboxylase, EC 4.1.1.65
   CO2 + Diisopentadecanoylphosphatidylethanolamine → 2 H+ + Diisopentadecanoylphosphatidylserine  (cytosol)

397. anteisopentadecanoyl-phosphatidylserine decarboxylase, EC 4.1.1.65
   CO2 + Dianteisopentadecanoylphosphatidylethanolamine → 2 H+ + Dianteisopentadecanoylphosphatidylserine  (cytosol)

398. isohexadecanoyl-phosphatidylserine decarboxylase, EC 4.1.1.65
   CO2 + Diisohexadecanoylphosphatidylethanolamine → 2 H+ + Diisohexadecanoylphosphatidylserine  (cytosol)

399. isoheptadecanoyl-Diacylglycerol kinase, EC 2.7.1.107
   ATP + 1,2-Diisoheptadecanoyl-sn-glycerol → ADP + 1,2-diisoheptadecanoyl-sn-glycerol 3-phosphate  (cytosol)

400. anteisoheptadecanoyl-Diacylglycerol kinase, EC 2.7.1.107
   ATP + 1,2-Dianteisoheptadecanoyl-sn-glycerol → ADP + 1,2-dianteisoheptadecanoyl-sn-glycerol 3-phosphate  (cytosol)

401. isotetradecanoyl-Diacylglycerol kinase, EC 2.7.1.107
   ATP + 1,2-Diisotetradecanoyl-sn-glycerol → ADP + 1,2-diisotetradecanoyl-sn-glycerol 3-phosphate  (cytosol)

402. isopentadecanoyl-Diacylglycerol kinase, EC 2.7.1.107
   ATP + 1,2-Diisopentadecanoyl-sn-glycerol → ADP + 1,2-diisopentadecanoyl-sn-glycerol 3-phosphate  (cytosol)

403. anteisopentadecanoyl-Diacylglycerol kinase, EC 2.7.1.107
   ATP + 1,2-Dianteisopentadecanoyl-sn-glycerol → ADP + 1,2-dianteisopentadecanoyl-sn-glycerol 3-phosphate  (cytosol)

404. isohexadecanoyl-Diacylglycerol kinase, EC 2.7.1.107
   ATP + 1,2-Diisohexadecanoyl-sn-glycerol → ADP + 1,2-diisohexadecanoyl-sn-glycerol 3-phosphate  (cytosol)

405. Ferrochelatase
   Protoporphyrin + Iron(II) mycobactin T ⇌ Heme + 2 H+ + mycobactin T  (cytosol)

406. ferrochelatase
   Fe2+ + Protoporphyrin ⇌ Heme + 2 H+  (cytosol)

407. Mycobactin Fe transfer
   Iron(II) mycobactin T ⇌ Fe2+ + mycobactin T  (cytosol)

408. S-Adenosyl-L-methionine:tRNA (guanine-N1-)-methyltransferase, EC 2.1.1.31
   S-Adenosyl-L-methionine + tRNA guanine → S-Adenosyl-homocysteine + H+ + tRNA containing N1-methylguanine  (cytosol)

409. S-Adenosyl-L-methionine:tRNA (guanine-N7-)-methyltransferase, EC 2.1.1.33
   S-Adenosyl-L-methionine + tRNA guanine → S-Adenosyl-homocysteine + tRNA containing N7-methylguanine  (cytosol)

410. rxn11599, EC 3.5.2.6
   H2O + Penicillin G → H+ + Benzylpenicilloic acid  (cytosol)

411. 4-(phosphonooxy)threonine:NAD oxidoreductase, EC 1.1.1.262
   NAD + 4-(Phosphonooxy)-threonine ⇌ NADH + CO2 + 3-Amino-2-oxopropyl phosphate  (cytosol)

412. Plasmenylcholine 2-acylhydrolase, EC 3.1.1.4
   H2O + Plasmenylcholine → Carboxylic acid + H+ + 1-Alkenylglycerophosphocholine  (cytosol)

413. 4-oxalmesaconate isomerase, EC 5.3.3.10
   4-oxalomesaconate (keto form) ⇌ 4-Carboxy-2-hydroxyhexa-2,4-dienedioate  (cytosol)

414. 4-Carboxy-2-oxo-3-hexenedioate delta2,delta4-2-oxo,delta3-isomerase, EC 5.3.3.10
   4-Carboxy-2-hydroxyhexa-2,4-dienedioate → 4-Carboxy-2-oxo-3-hexenedioate  (cytosol)

415. adenine phosphoribosyltransferase, EC 2.4.2.7
   PPi + AICAR ⇌ PRPP + C04051  (cytosol)

416. 3-Hydroxybutyryl-CoA-hydratase
   H2O + Crotonyl-CoA ⇌ 3-Hydroxybutyryl-CoA  (cytosol)

417. 3-Hydroxybutyryl-CoA-reductase
   NAD + 3-Hydroxybutyryl-CoA ⇌ NADH + H+ + Acetoacetyl-CoA  (cytosol)

418. ferredoxin-NADP reductase, EC 1.18.1.2
   NADP + H+ + ferrodoxin (reduced form 4:2) ⇌ NADPH + ferrodoxin (oxidized form 4:2)  (cytosol)

419. proline oxidase, EC 1.5.1.2
   L-Proline + Ubiquinone-8 → H+ + 1-Pyrroline-5-carboxylate + Ubiquinol-8  (cytosol)

420. Peptidoglycan subunit synthesis
   2 Undecaprenyl-diphospho-N-acetylmuramoyl--N-acetylglucosamine-L-ala-D-glu-meso-2-6-diaminopimeloyl-D-ala-D-ala → 2 H+ + 2 Bactoprenyl diphosphate + two linked disacharide pentapeptide murein units (uncrosslinked, middle of chain)  (cytosol)

421. [enzyme]-S-sulfanylcysteine:tRNA-uridine sulfurtransferase(ATP-hydrolysing), EC 2.8.1.4
   ATP + tRNA uridine + C15812 ⇌ PPi + AMP + C15811 + tRNA containing s2U  (cytosol)

422. 3,4-dihydroxy-L-phenylalanine:oxygen 4,5-oxidoreductase(decyclizing), EC 1.13.11.-
   O2 + L-Dopa → 4,5-seco-Dopa  (cytosol)

423. AMP,sulfite:(acceptor) oxidoreductase, EC 1.8.99.2
   AMP + Cytochrome c3+ + Selenite → 2 H+ + Cytochrome c2+ + Adenylylselenate  (cytosol)

424. AMP,sulfite:(acceptor) oxidoreductase, EC 1.8.99.2
   2 Cytochrome c2+ + Adenylylselenate → AMP + 2 Cytochrome c3+ + Selenite  (cytosol)

425. ATP:adenylylsulfate 3'-phosphotransferase, EC 2.7.1.25
   ATP + Adenylylselenate ⇌ ADP + H+ + 3'-Phosphoadenylylselenate  (cytosol)

426. S-Adenosyl-L-methionine:protein-L-glutamate O-methyltransferase, EC 2.1.1.80
   S-Adenosyl-L-methionine + Protein glutamate → S-Adenosyl-homocysteine + Protein glutamate methyl ester  (cytosol)

427. Protein-L-glutamate-O4-methyl-ester acylhydrolase, EC 3.1.1.61
   H2O + Protein glutamate methyl ester ⇌ H+ + Methanol + Protein glutamate  (cytosol)

428. Alditol:NAD+ 1-oxidoreductase, EC 1.1.1.21
   NADH + H+ + Aldose → NAD + Alditol  (cytosol)

429. Alditol:NADP+ 1-oxidoreductase, EC 1.1.1.21
   NADP + Alditol ⇌ NADPH + H+ + Aldose  (cytosol)